One subsystem of bin_41 (msysbio/microbetag), a genome-scale metabolic model of an organism or community that the file does not name: 4 reactions and 3 genes.
The model file names no subsystems; reactions are grouped by the subsystem or pathway that their identifiers have in BiGG, VMH, KEGG or MetaCyc, so a group may be only a fragment of its pathway.

- 5,6-dihydrouracil + H2O => N-Carbamoyl-beta-alanine + H+ in the cytosol. Dihydropyrimidinase (5,6-dihydrouracil) (EC 3.5.2.2), encoded by SCN18_26_2_15_R1_F_scaffold_100_50342_51730__.
- 5,6-Dihydrothymine + H2O => 3-Ureidoisobutyrate + H+ in the cytosol. Dihydropyrimidinase (dihydrothymine) (EC 3.5.2.2), encoded by SCN18_26_2_15_R1_F_scaffold_100_50342_51730__ or SCN18_26_2_15_R1_F_scaffold_65_37171_38559__.
- 5,6-dihydrouracil + Nicotinamide adenine dinucleotide phosphate <=> H+ + Nicotinamide adenine dinucleotide phosphate - reduced + Uracil in the cytosol. Dihydrouracil dehydrogenase (NADP) (EC 1.3.1.2), encoded by SCN18_26_2_15_R1_F_scaffold_100_48975_50297__.
- 5,6-Dihydrothymine + Nicotinamide adenine dinucleotide phosphate <=> H+ + Nicotinamide adenine dinucleotide phosphate - reduced + Thymine in the cytosol. Dihydrothymin dehydrogenase (NADP) (EC 1.3.1.2), encoded by SCN18_26_2_15_R1_F_scaffold_100_48975_50297__.

Genes: SCN18_26_2_15_R1_F_scaffold_100_50342_51730__, SCN18_26_2_15_R1_F_scaffold_65_37171_38559__, SCN18_26_2_15_R1_F_scaffold_100_48975_50297__

Subsystem: Pyrimidine catabolism